Pathway: Metabolic pathways - Perca flavescens (yellow perch) (part 3 of 14)
KEGG pathway pflv01100
Organism: Perca flavescens (yellow perch) (Eukaryotes > Animals > Fishes > other Teleostei)
Projected from a reference pathway through KEGG orthologs, so not all of it need apply to this organism.

Glucuronate pathway (uronate pathway) (module M00014, complete in this genome):
5) L-Gulonate <=> 3-Dehydro-L-gulonate. L-Gulonate + NAD+ <=> 3-Dehydro-L-gulonate + NADH + H+ (R02640, EC 1.1.1.45). Catalysed by L-gulonate 3-dehydrogenase: cryl1 (114564208).
6) 3-Dehydro-L-gulonate <=> L-Xylulose. Reaction R01905. No gene is listed for this step.
7) L-Xylulose <=> Xylitol. Xylitol + NADP+ <=> L-Xylulose + NADPH + H+ (R01904, EC 1.1.1.10). Catalysed by L-xylulose reductase: dcxr (114548196).
8) Xylitol <=> D-Xylulose. Xylitol + NAD+ <=> D-Xylulose + NADH + H+ (R01896, EC 1.1.1.14). Catalysed by L-iditol 2-dehydrogenase: sord (114554812).
9) D-Xylulose <=> D-Xylulose 5-phosphate. ATP + D-Xylulose <=> ADP + D-Xylulose 5-phosphate (R01639, EC 2.7.1.17). Catalysed by xylulokinase: xylb (114548897).

Heparan sulfate degradation (module M00078, complete in this genome):
1) Heparan sulfate <=> (GlcA)2 (GlcN)1 (GlcNAc)1 (LIdoA)1 (S)4. Heparan sulfate + H2O <=> Heparan sulfate + G13034 (R07811, EC 3.2.1.166, 3.2.1.-). Catalysed by heparanase: hpse (114571209); heparanase 2: hpse2 (114572272).
2) (GlcA)2 (GlcN)1 (GlcNAc)1 (LIdoA)1 (S)4 <=> (GlcA)2 (GlcN)1 (GlcNAc)1 (LIdoA)1 (S)3. G13034 + H2O <=> G13035 + Sulfate (R07812, EC 3.1.6.13). Catalysed by iduronate 2-sulfatase: ids (114562652).
3) (GlcA)2 (GlcN)1 (GlcNAc)1 (LIdoA)1 (S)3 <=> (GlcA)2 (GlcN)1 (GlcNAc)1 (S)3. G13035 + H2O <=> G13036 + L-Iduronic acid (R07813, EC 3.2.1.76). Catalysed by L-iduronidase: idua (114555667).
4) (GlcA)2 (GlcN)1 (GlcNAc)1 (S)3 <=> (GlcA)2 (GlcN)1 (GlcNAc)1 (S)2. G13036 + H2O <=> G13037 + Sulfate (R07814, EC 3.10.1.1). Catalysed by N-sulfoglucosamine sulfohydrolase: sgsh (114573952).
5) (GlcA)2 (GlcN)1 (GlcNAc)1 (S)2 <=> (GlcA)2 (GlcNAc)2 (S)2. Acetyl-CoA + G13037 <=> CoA + G13038 (R07815, EC 2.3.1.78). Catalysed by heparan-alpha-glucosaminide N-acetyltransferase: hgsnat (114569503), si:dkey-192p21.6 (114572400).
6) (GlcA)2 (GlcNAc)2 (S)2 <=> (GlcA)2 (GlcNAc)1 (S)2. G13038 + H2O <=> G13039 + N-Acetyl-D-glucosamine (R07816, EC 3.2.1.50). Catalysed by alpha-N-acetylglucosaminidase: naglu (114548387).
7) (GlcA)2 (GlcNAc)1 (S)2 <=> (GlcA)2 (GlcNAc)1 (S)1. Reaction R07817. No gene is listed for this step.
8) (GlcA)2 (GlcNAc)1 (S)1 <=> (GlcA)1 (GlcNAc)1 (S)1. G13040 + H2O <=> G09660 + D-Glucuronate (R07818, EC 3.2.1.31). Catalysed by beta-glucuronidase: 114566792, gusb.
9) (GlcA)1 (GlcNAc)1 (S)1 <=> (GlcA)1 (GlcNAc)1. G09660 + H2O <=> G02632 + Sulfate (R07819, EC 3.1.6.14). Catalysed by N-acetylglucosamine-6-sulfatase: gnsa (114550189), gnsb (114571268).

beta-Oxidation, peroxisome, VLCFA (module M00861, complete in this genome):
1) (6Z,9Z,12Z,15Z,18Z,21Z)-Tetracosahexaenoyl-CoA => (2E,6Z,9Z,12Z,15Z,18Z,21Z)-Tetracosaheptaenoyl-CoA. (6Z,9Z,12Z,15Z,18Z,21Z)-Tetracosahexaenoyl-CoA + Oxygen <=> (2E,6Z,9Z,12Z,15Z,18Z,21Z)-Tetracosaheptaenoyl-CoA + Hydrogen peroxide (R07934, EC 1.3.3.6). Catalysed by acyl-CoA oxidase: 114545697, 114545823, acox1.
2) (2E,6Z,9Z,12Z,15Z,18Z,21Z)-Tetracosaheptaenoyl-CoA => (3R,6Z,9Z,12Z,15Z,18Z,21Z)-3-Hydroxytetracosahexaenoyl-CoA. (3R,6Z,9Z,12Z,15Z,18Z,21Z)-3-Hydroxytetracosahexaenoyl-CoA <=> (2E,6Z,9Z,12Z,15Z,18Z,21Z)-Tetracosaheptaenoyl-CoA + H2O (R07935, EC 4.2.1.119). Catalysed by (3R)-3-hydroxyacyl-CoA dehydrogenase / 3a,7a,12a-trihydroxy-5b-cholest-24-enoyl-CoA hydratase / enoyl-CoA hydratase 2: hsd17b4 (114555481).
3) (3R,6Z,9Z,12Z,15Z,18Z,21Z)-3-Hydroxytetracosahexaenoyl-CoA => (6Z,9Z,12Z,15Z,18Z,21Z)-3-Oxotetracosahexaenoyl-CoA. (3R,6Z,9Z,12Z,15Z,18Z,21Z)-3-Hydroxytetracosahexaenoyl-CoA + NAD+ <=> (6Z,9Z,12Z,15Z,18Z,21Z)-3-Oxotetracosahexaenoyl-CoA + NADH + H+ (R07936, EC 1.1.1.-). Catalysed by (3R)-3-hydroxyacyl-CoA dehydrogenase / 3a,7a,12a-trihydroxy-5b-cholest-24-enoyl-CoA hydratase / enoyl-CoA hydratase 2: hsd17b4.
4) (6Z,9Z,12Z,15Z,18Z,21Z)-3-Oxotetracosahexaenoyl-CoA => (4Z,7Z,10Z,13Z,16Z,19Z)-Docosahexaenoyl-CoA. (4Z,7Z,10Z,13Z,16Z,19Z)-Docosahexaenoyl-CoA + Acetyl-CoA <=> CoA + (6Z,9Z,12Z,15Z,18Z,21Z)-3-Oxotetracosahexaenoyl-CoA (R07937, EC 2.3.1.16, 2.3.1.176). Catalysed by acetyl-CoA acyltransferase 1: acaa1; sterol carrier protein 2: scp2a (114565856).
5) New starting compound: (6Z,9Z,12Z,15Z,18Z)-Tetracosapentaenoyl-CoA => (2E,6Z,9Z,12Z,15Z,18Z)-Tetracosahexaenoyl-CoA. (6Z,9Z,12Z,15Z,18Z)-Tetracosapentaenoyl-CoA + Oxygen <=> (2E,6Z,9Z,12Z,15Z,18Z)-Tetracosahexaenoyl-CoA + Hydrogen peroxide (R07950, EC 1.3.3.6). Catalysed by acyl-CoA oxidase: 114545697, 114545823, acox1.
6) (2E,6Z,9Z,12Z,15Z,18Z)-Tetracosahexaenoyl-CoA => (3R,6Z,9Z,12Z,15Z,18Z)-3-Hydroxytetracosapentaenoyl-CoA. (3R,6Z,9Z,12Z,15Z,18Z)-3-Hydroxytetracosapentaenoyl-CoA <=> (2E,6Z,9Z,12Z,15Z,18Z)-Tetracosahexaenoyl-CoA + H2O (R07951, EC 4.2.1.119). Catalysed by (3R)-3-hydroxyacyl-CoA dehydrogenase / 3a,7a,12a-trihydroxy-5b-cholest-24-enoyl-CoA hydratase / enoyl-CoA hydratase 2: hsd17b4.
7) (3R,6Z,9Z,12Z,15Z,18Z)-3-Hydroxytetracosapentaenoyl-CoA => (6Z,9Z,12Z,15Z,18Z)-3-Oxotetracosapentaenoyl-CoA. (3R,6Z,9Z,12Z,15Z,18Z)-3-Hydroxytetracosapentaenoyl-CoA + NAD+ <=> (6Z,9Z,12Z,15Z,18Z)-3-Oxotetracosapentaenoyl-CoA + NADH + H+ (R07952, EC 1.1.1.-). Catalysed by (3R)-3-hydroxyacyl-CoA dehydrogenase / 3a,7a,12a-trihydroxy-5b-cholest-24-enoyl-CoA hydratase / enoyl-CoA hydratase 2: hsd17b4.
8) (6Z,9Z,12Z,15Z,18Z)-3-Oxotetracosapentaenoyl-CoA => (4Z,7Z,10Z,13Z,16Z)-Docosapentaenoyl-CoA. (4Z,7Z,10Z,13Z,16Z)-Docosapentaenoyl-CoA + Acetyl-CoA <=> CoA + (6Z,9Z,12Z,15Z,18Z)-3-Oxotetracosapentaenoyl-CoA (R07953, EC 2.3.1.16, 2.3.1.176). Catalysed by acetyl-CoA acyltransferase 1: acaa1; sterol carrier protein 2: scp2a.

Heme biosynthesis, animals and fungi, glycine => heme (module M00868, complete in this genome):
1) Glycine <=> 5-Aminolevulinate. Succinyl-CoA + Glycine <=> 5-Aminolevulinate + CoA + CO2 (R00830, EC 2.3.1.37). Catalysed by 5-aminolevulinate synthase: alas1 (114554179), 114559014, alas2 (114559382).
2) 5-Aminolevulinate <=> Porphobilinogen. 2 5-Aminolevulinate <=> Porphobilinogen + 2 H2O (R00036, EC 4.2.1.24). Catalysed by porphobilinogen synthase: alad (114571557).
3) Porphobilinogen <=> Hydroxymethylbilane. 4 Porphobilinogen + H2O <=> Hydroxymethylbilane + 4 Ammonia (R00084, EC 2.5.1.61). Catalysed by hydroxymethylbilane synthase: hmbs (114550374).
4) Hydroxymethylbilane <=> Uroporphyrinogen III. Hydroxymethylbilane <=> Uroporphyrinogen III + H2O (R03165, EC 4.2.1.75). Catalysed by uroporphyrinogen-III synthase: uros (114548285).
5) Uroporphyrinogen III <=> Coproporphyrinogen III. Uroporphyrinogen III <=> Coproporphyrinogen III + 4 CO2 (R03197, EC 4.1.1.37). Catalysed by uroporphyrinogen decarboxylase: urod (114565331).
6) Coproporphyrinogen III <=> Protoporphyrinogen IX. Coproporphyrinogen III + Oxygen <=> Protoporphyrinogen IX + 2 CO2 + 2 H2O (R03220, EC 1.3.3.3). Catalysed by coproporphyrinogen III oxidase: cpox (114561565).
7) Protoporphyrinogen IX <=> Protoporphyrin. Protoporphyrinogen IX + 3 Oxygen <=> Protoporphyrin + 3 Hydrogen peroxide (R03222, EC 1.3.3.4). Catalysed by protoporphyrinogen/coproporphyrinogen III oxidase: ppox (114556915).
8) Protoporphyrin <=> Heme. Protoporphyrin + Fe2+ <=> Heme + 2 H+ (R00310, EC 4.98.1.1). Catalysed by protoporphyrin/coproporphyrin ferrochelatase: fech (114571375).

NAD biosynthesis, tryptophan => quinolinate => NAD (module M00912, complete in this genome):
1) L-Tryptophan <=> L-Formylkynurenine. L-Tryptophan + Oxygen <=> L-Formylkynurenine (R00678, EC 1.13.11.11, 1.13.11.52). Catalysed by tryptophan 2,3-dioxygenase: tdo2a (114563344); indoleamine 2,3-dioxygenase: ido1 (114556148), 114562965, 114572566.
2) L-Formylkynurenine <=> L-Kynurenine. L-Formylkynurenine + H2O <=> Formate + L-Kynurenine (R01959, EC 3.5.1.9). Catalysed by arylformamidase: afmid (114570380).
3) L-Kynurenine <=> 3-Hydroxy-L-kynurenine. L-Kynurenine + Oxygen + NADPH + H+ <=> 3-Hydroxy-L-kynurenine + NADP+ + H2O (R01960, EC 1.14.13.9). Catalysed by kynurenine 3-monooxygenase: kmo (114572293).
4) 3-Hydroxy-L-kynurenine <=> 3-Hydroxyanthranilate. 3-Hydroxy-L-kynurenine + H2O <=> 3-Hydroxyanthranilate + L-Alanine (R02668, EC 3.7.1.3). Catalysed by kynureninase: kynu (114551083).
5) 3-Hydroxyanthranilate <=> 2-Amino-3-carboxymuconate semialdehyde. 3-Hydroxyanthranilate + Oxygen <=> 2-Amino-3-carboxymuconate semialdehyde (R02665, EC 1.13.11.6). Catalysed by 3-hydroxyanthranilate 3,4-dioxygenase: haao (114572154).
6) 2-Amino-3-carboxymuconate semialdehyde <=> Quinolinate. Quinolinate + H2O <=> 2-Amino-3-carboxymuconate semialdehyde (R04293). Non-enzymatic.
7) Quinolinate <=> Nicotinate D-ribonucleotide. Nicotinate D-ribonucleotide + Diphosphate + CO2 <=> Quinolinate + 5-Phospho-alpha-D-ribose 1-diphosphate (R03348, EC 2.4.2.19). Catalysed by nicotinate-nucleotide pyrophosphorylase (carboxylating): qprt (114563033).
8) Nicotinate D-ribonucleotide <=> Deamino-NAD+. ATP + Nicotinate D-ribonucleotide <=> Diphosphate + Deamino-NAD+ (R03005, EC 2.7.7.1, 2.7.7.18). Catalysed by nicotinamide mononucleotide adenylyltransferase: nmnat1 (114558682), 114565191, nmnat2 (114565784).
9) Deamino-NAD+ <=> NAD+. ATP + Deamino-NAD+ + L-Glutamine + H2O <=> AMP + Diphosphate + NAD+ + L-Glutamate (R00257, EC 6.3.5.1). Catalysed by NAD+ synthase (glutamine-hydrolysing): nadsyn1 (114556357).

Ubiquinone biosynthesis, eukaryotes, 4-hydroxybenzoate + polyprenyl-PP => ubiquinone (module M00128, complete in this genome):
1) 4-Hydroxybenzoate + all-trans-Polyprenyl diphosphate <=> 4-Hydroxy-3-polyprenylbenzoate. all-trans-Polyprenyl diphosphate + 4-Hydroxybenzoate <=> 4-Hydroxy-3-polyprenylbenzoate + Diphosphate (R05000, EC 2.5.1.39). Catalysed by 4-hydroxybenzoate polyprenyltransferase: coq2 (114555373).
2) 4-Hydroxy-3-polyprenylbenzoate <=> 3,4-Dihydroxy-5-polyprenylbenzoate. 4-Hydroxy-3-polyprenylbenzoate + 2 Reduced [2Fe-2S] ferredoxin + Oxygen + 2 H+ <=> 3,4-Dihydroxy-5-polyprenylbenzoate + 2 Oxidized [2Fe-2S] ferredoxin + H2O (R08770, EC 1.14.15.45). Catalysed by 4-hydroxy-3-polyprenylbenzoate 5-hydroxylase / 2-methoxy-6-polyprenylphenol 4-hydroxylase: coq6 (114547214).
3) 3,4-Dihydroxy-5-polyprenylbenzoate <=> 3-Methoxy-4-hydroxy-5-polyprenylbenzoate. 3,4-Dihydroxy-5-polyprenylbenzoate + S-Adenosyl-L-methionine <=> 3-Methoxy-4-hydroxy-5-polyprenylbenzoate + S-Adenosyl-L-homocysteine (R08771, EC 2.1.1.114). Catalysed by polyprenyldihydroxybenzoate methyltransferase / 3-demethylubiquinol 3-O-methyltransferase: coq3 (114557146).
4) 3-Methoxy-4-hydroxy-5-polyprenylbenzoate <=> 2-Polyprenyl-6-methoxyphenol. 3-Methoxy-4-hydroxy-5-polyprenylbenzoate <=> 2-Polyprenyl-6-methoxyphenol + CO2 (R08772, EC 4.1.1.130). Catalysed by 4-hydroxy-3-methoxy-5-polyprenylbenzoate decarboxylase: coq4 (114571037).
5) 2-Polyprenyl-6-methoxyphenol <=> 2-Methoxy-6-all-trans-polyprenyl-1,4-benzoquinol. 2-Polyprenyl-6-methoxyphenol + 2 Reduced [2Fe-2S] ferredoxin + Oxygen + 2 H+ <=> 2-Methoxy-6-all-trans-polyprenyl-1,4-benzoquinol + 2 Oxidized [2Fe-2S] ferredoxin + H2O (R13426, EC 1.14.15.46). Catalysed by 4-hydroxy-3-polyprenylbenzoate 5-hydroxylase / 2-methoxy-6-polyprenylphenol 4-hydroxylase: coq6.
6) 2-Methoxy-6-all-trans-polyprenyl-1,4-benzoquinol <=> 5-Methoxy-2-methyl-3-(all-trans-polyprenyl)benzene-1,4-diol. S-Adenosyl-L-methionine + 2-Methoxy-6-all-trans-polyprenyl-1,4-benzoquinol <=> S-Adenosyl-L-homocysteine + 5-Methoxy-2-methyl-3-(all-trans-polyprenyl)benzene-1,4-diol (R09737, EC 2.1.1.201). Catalysed by 2-methoxy-6-polyprenyl-1,4-benzoquinol methylase: coq5 (114555673).
7) 5-Methoxy-2-methyl-3-(all-trans-polyprenyl)benzene-1,4-diol => 2-Polyprenyl-3-methyl-6-methoxy-1,4-benzoquinone. Reaction R13456. No gene is listed for this step.
8) 2-Polyprenyl-3-methyl-6-methoxy-1,4-benzoquinone <=> 2-Polyprenyl-3-methyl-5-hydroxy-6-methoxy-1,4-benzoquinone. 2-Polyprenyl-3-methyl-6-methoxy-1,4-benzoquinone + NADH + Oxygen <=> 2-Polyprenyl-3-methyl-5-hydroxy-6-methoxy-1,4-benzoquinone + NAD+ + H2O (R13408, EC 1.14.13.253). Catalysed by 3-demethoxyubiquinone 3-hydroxylase (NADH): coq7 (114571693).
9) 2-Polyprenyl-3-methyl-5-hydroxy-6-methoxy-1,4-benzoquinone <=> Ubiquinone. 2-Polyprenyl-3-methyl-5-hydroxy-6-methoxy-1,4-benzoquinone + S-Adenosyl-L-methionine <=> Ubiquinone + S-Adenosyl-L-homocysteine (R08781, EC 2.1.1.64). Catalysed by polyprenyldihydroxybenzoate methyltransferase / 3-demethylubiquinol 3-O-methyltransferase: coq3.

Tryptophan metabolism, tryptophan => kynurenine => 2-aminomuconate (module M00038, complete in this genome):
1) L-Tryptophan <=> L-Formylkynurenine. Reaction R00678 (tdo2a, ido1, 114562965, 114572566), as in step 1 of module M00912.
2) L-Formylkynurenine <=> L-Kynurenine. Reaction R01959 (afmid), as in step 2 of module M00912.
3) L-Kynurenine <=> 3-Hydroxy-L-kynurenine. Reaction R01960 (kmo), as in step 3 of module M00912.
4) 3-Hydroxy-L-kynurenine <=> 3-Hydroxyanthranilate. Reaction R02668 (kynu), as in step 4 of module M00912.
5) 3-Hydroxyanthranilate <=> 2-Amino-3-carboxymuconate semialdehyde. Reaction R02665 (haao), as in step 5 of module M00912.
6) 2-Amino-3-carboxymuconate semialdehyde <=> 2-Aminomuconate semialdehyde. 2-Amino-3-carboxymuconate semialdehyde <=> 2-Aminomuconate semialdehyde + CO2 (R04323, EC 4.1.1.45). Catalysed by aminocarboxymuconate-semialdehyde decarboxylase: acmsd (114563946).
7) 2-Aminomuconate semialdehyde <=> 2-Aminomuconate. 2-Aminomuconate semialdehyde + NAD+ + H2O <=> 2-Aminomuconate + H+ + NADH (R03889, EC 1.2.1.32). Catalysed by aminomuconate-semialdehyde dehydrogenase: aldh8a1 (114572838).

C5 isoprenoid biosynthesis, mevalonate pathway (module M00095, complete in this genome):
1) Acetyl-CoA <=> Acetoacetyl-CoA. Reaction R00238 (acat1, acat2, acaa2, hadhb, acaa1), as in step 28 of module M00087.
2) Acetoacetyl-CoA + Acetyl-CoA <=> (S)-3-Hydroxy-3-methylglutaryl-CoA. (S)-3-Hydroxy-3-methylglutaryl-CoA + CoA <=> Acetyl-CoA + H2O + Acetoacetyl-CoA (R01978, EC 2.3.3.10). Catalysed by hydroxymethylglutaryl-CoA synthase: hmgcs1 (114570485).
3) (S)-3-Hydroxy-3-methylglutaryl-CoA <=> (R)-Mevalonate. (R)-Mevalonate + CoA + 2 NADP+ <=> (S)-3-Hydroxy-3-methylglutaryl-CoA + 2 NADPH + 2 H+ (R02082, EC 1.1.1.34). Catalysed by hydroxymethylglutaryl-CoA reductase (NADPH): hmgcr (114555718), 114571423.
4) (R)-Mevalonate <=> (R)-5-Phosphomevalonate. ATP + (R)-Mevalonate <=> ADP + (R)-5-Phosphomevalonate (R02245, EC 2.7.1.36). Catalysed by mevalonate kinase: mvk (114555618).
5) (R)-5-Phosphomevalonate <=> (R)-5-Diphosphomevalonate. ATP + (R)-5-Phosphomevalonate <=> ADP + (R)-5-Diphosphomevalonate (R03245, EC 2.7.4.2). Catalysed by phosphomevalonate kinase: pmvk (114557133).
6) (R)-5-Diphosphomevalonate <=> Isopentenyl diphosphate. ATP + (R)-5-Diphosphomevalonate <=> ADP + Orthophosphate + Isopentenyl diphosphate + CO2 (R01121, EC 4.1.1.33). Catalysed by diphosphomevalonate decarboxylase: mvda (114556349).
7) Isopentenyl diphosphate <=> Dimethylallyl diphosphate (R01123, EC 5.3.3.2). Catalysed by isopentenyl-diphosphate Delta-isomerase: idi1 (114548814).

Steroid hormone biosynthesis, cholesterol => pregnenolone => progesterone (module M00107, complete in this genome):
1) Cholesterol <=> 20alpha-Hydroxycholesterol. Cholesterol + Oxygen + 2 H+ + 2 Reduced adrenal ferredoxin <=> 20alpha-Hydroxycholesterol + H2O + 2 Oxidized adrenal ferredoxin (R01454, EC 1.14.15.6). Catalysed by cholesterol monooxygenase (side-chain-cleaving): 114560394.
2) 20alpha-Hydroxycholesterol <=> 20alpha,22beta-Dihydroxycholesterol. 20alpha-Hydroxycholesterol + Oxygen + 2 Reduced adrenal ferredoxin + 2 H+ <=> 20alpha,22beta-Dihydroxycholesterol + H2O + 2 Oxidized adrenal ferredoxin (R04854, EC 1.14.15.6). Catalysed by cholesterol monooxygenase (side-chain-cleaving): 114560394.
3) From the substrate of step 1: Cholesterol <=> 22(R)-Hydroxycholesterol. Cholesterol + Oxygen + 2 Reduced adrenal ferredoxin + 2 H+ <=> 22(R)-Hydroxycholesterol + H2O + 2 Oxidized adrenal ferredoxin (R02723, EC 1.14.15.6). Catalysed by cholesterol monooxygenase (side-chain-cleaving): 114560394.
4) 22(R)-Hydroxycholesterol <=> 20alpha,22beta-Dihydroxycholesterol. 22(R)-Hydroxycholesterol + Oxygen + 2 Reduced adrenal ferredoxin + 2 H+ <=> 20alpha,22beta-Dihydroxycholesterol + H2O + 2 Oxidized adrenal ferredoxin (R04855, EC 1.14.15.6). Catalysed by cholesterol monooxygenase (side-chain-cleaving): 114560394.
5) 20alpha,22beta-Dihydroxycholesterol <=> Pregnenolone. 20alpha,22beta-Dihydroxycholesterol + Oxygen + 2 Reduced adrenal ferredoxin + 2 H+ <=> 4-Methylpentanal + Pregnenolone + 2 H2O + 2 Oxidized adrenal ferredoxin (R03933, EC 1.14.15.6). Catalysed by cholesterol monooxygenase (side-chain-cleaving): 114560394.
6) Pregnenolone <=> Progesterone. Pregnenolone + NAD+ <=> Progesterone + NADH + H+ (R02216, EC 1.1.1.145, 5.3.3.1). Catalysed by 3beta-hydroxy-Delta5-steroid dehydrogenase / steroid Delta-isomerase: hsd3b1 (114564020).

C19/C18-Steroid hormone biosynthesis, pregnenolone => androstenedione => estrone (module M00110, complete in this genome):
1) Pregnenolone <=> 17alpha-Hydroxypregnenolone. Pregnenolone + [Reduced NADPH---hemoprotein reductase] + Oxygen <=> 17alpha-Hydroxypregnenolone + [Oxidized NADPH---hemoprotein reductase] + H2O (R03783, EC 1.14.14.19). Catalysed by steroid 17alpha-monooxygenase / 17alpha-hydroxyprogesterone deacetylase: cyp17a2 (114546162), cyp17a1 (114571983).
2) 17alpha-Hydroxypregnenolone <=> Dehydroepiandrosterone. 17alpha-Hydroxypregnenolone + [Reduced NADPH---hemoprotein reductase] + Oxygen <=> Dehydroepiandrosterone + Acetate + [Oxidized NADPH---hemoprotein reductase] + H2O (R08517, EC 1.14.14.32). Catalysed by steroid 17alpha-monooxygenase / 17alpha-hydroxyprogesterone deacetylase: cyp17a2, cyp17a1.
3) Dehydroepiandrosterone <=> Androstenedione. Dehydroepiandrosterone + NAD+ <=> Androstenedione + NADH + H+ (R01837, EC 1.1.1.145, 5.3.3.1). Catalysed by 3beta-hydroxy-Delta5-steroid dehydrogenase / steroid Delta-isomerase: hsd3b1.
4) Androstenedione <=> 19-Hydroxyandrost-4-ene-3,17-dione. Androstenedione + [Reduced NADPH---hemoprotein reductase] + Oxygen <=> 19-Hydroxyandrost-4-ene-3,17-dione + [Oxidized NADPH---hemoprotein reductase] + H2O (R01840, EC 1.14.14.14). Catalysed by aromatase: cyp19a1a (114557236), cyp19a1b (114559505).
5) 19-Hydroxyandrost-4-ene-3,17-dione <=> 19-Oxoandrost-4-ene-3,17-dione. 19-Hydroxyandrost-4-ene-3,17-dione + [Reduced NADPH---hemoprotein reductase] + Oxygen <=> 19-Oxoandrost-4-ene-3,17-dione + [Oxidized NADPH---hemoprotein reductase] + 2 H2O (R04759, EC 1.14.14.14). Catalysed by aromatase: cyp19a1a, cyp19a1b.
6) 19-Oxoandrost-4-ene-3,17-dione <=> Estrone. 19-Oxoandrost-4-ene-3,17-dione + Oxygen + [Reduced NADPH---hemoprotein reductase] <=> Estrone + Formate + [Oxidized NADPH---hemoprotein reductase] + H2O (R02351, EC 1.14.14.14). Catalysed by aromatase: cyp19a1a, cyp19a1b.

Pyrimidine degradation, uracil => beta-alanine, thymine => 3-aminoisobutanoate (module M00046, complete in this genome):
1) Uracil <=> 5,6-Dihydrouracil. 5,6-Dihydrouracil + NADP+ <=> Uracil + NADPH + H+ (R00978, EC 1.3.1.2). Catalysed by dihydropyrimidine dehydrogenase (NADP+): dpydb (114565059).
2) 5,6-Dihydrouracil <=> 3-Ureidopropionate. 5,6-Dihydrouracil + H2O <=> 3-Ureidopropionate (R02269, EC 3.5.2.2). Catalysed by dihydropyrimidinase: dpys (114557111).
3) 3-Ureidopropionate <=> beta-Alanine. 3-Ureidopropionate + H2O <=> beta-Alanine + CO2 + Ammonia (R00905, EC 3.5.1.6). Catalysed by beta-ureidopropionase: upb1 (114555972).
4) New starting compound: Thymine <=> (R)-5,6-Dihydrothymine. (R)-5,6-Dihydrothymine + NADP+ <=> Thymine + NADPH + H+ (R01415, EC 1.3.1.2). Catalysed by dihydropyrimidine dehydrogenase (NADP+): dpydb.
5) (R)-5,6-Dihydrothymine <=> (R)-3-Ureidoisobutyrate. (R)-5,6-Dihydrothymine + H2O <=> (R)-3-Ureidoisobutyrate (R03055, EC 3.5.2.2). Catalysed by dihydropyrimidinase: dpys.
6) (R)-3-Ureidoisobutyrate <=> (R)-3-Amino-2-methylpropanoate. (R)-3-Ureidoisobutyrate + H2O <=> (R)-3-Amino-2-methylpropanoate + CO2 + Ammonia (R04666, EC 3.5.1.6). Catalysed by beta-ureidopropionase: upb1.

Tyrosine degradation, tyrosine => homogentisate (module M00044, complete in this genome):
1) L-Tyrosine <=> 3-(4-Hydroxyphenyl)pyruvate. L-Tyrosine + 2-Oxoglutarate <=> 3-(4-Hydroxyphenyl)pyruvate + L-Glutamate (R00734, EC 2.6.1.1, 2.6.1.5). Catalysed by tyrosine aminotransferase: tat; aspartate aminotransferase, cytoplasmic: got1l1 (114556412), got1 (114571840), 114572695; aspartate aminotransferase, mitochondrial: got2 (114558307). Alternatively: L-Tyrosine + H2O + Oxygen <=> 3-(4-Hydroxyphenyl)pyruvate + Ammonia + Hydrogen peroxide (R00729, EC 1.4.3.2). Catalysed by L-amino-acid oxidase: 114545909, 114545953, 114546186, 114546189, 114546190, 114546191, il4i1 (114552578).
2) 3-(4-Hydroxyphenyl)pyruvate <=> Homogentisate. 3-(4-Hydroxyphenyl)pyruvate + Oxygen <=> Homogentisate + CO2 (R02521, EC 1.13.11.27). Catalysed by 4-hydroxyphenylpyruvate dioxygenase: hpdb (114555235), hpda (114567180).
3) Homogentisate <=> 4-Maleylacetoacetate. Homogentisate + Oxygen <=> 4-Maleylacetoacetate (R02519, EC 1.13.11.5). Catalysed by homogentisate 1,2-dioxygenase: hgd (114549458).
4) 4-Maleylacetoacetate <=> 4-Fumarylacetoacetate (R03181, EC 5.2.1.2). Catalysed by maleylacetoacetate isomerase: gstz1 (114546373).
5) 4-Fumarylacetoacetate <=> Acetoacetate + Fumarate. Acetoacetate + Fumarate <=> 4-Fumarylacetoacetate + H2O (R01364, EC 3.7.1.2). Catalysed by fumarylacetoacetase: fah (114557374).

Tetrahydrobiopterin biosynthesis, GTP => BH4 (module M00842, complete in this genome):
1) GTP <=> Formamidopyrimidine nucleoside triphosphate. GTP + H2O <=> Formamidopyrimidine nucleoside triphosphate (R00428, EC 3.5.4.16). Catalysed by GTP cyclohydrolase IA: gch2 (114548283), gch1 (114557787).
2) Formamidopyrimidine nucleoside triphosphate <=> 2,5-Diaminopyrimidine nucleoside triphosphate. Formamidopyrimidine nucleoside triphosphate + H2O <=> 2,5-Diaminopyrimidine nucleoside triphosphate + Formate (R05046, EC 3.5.4.16). Catalysed by GTP cyclohydrolase IA: gch2, gch1.
3) 2,5-Diaminopyrimidine nucleoside triphosphate <=> 2,5-Diamino-6-(5'-triphosphoryl-3',4'-trihydroxy-2'-oxopentyl)-amino-4-oxopyrimidine (R05048, EC 3.5.4.16). Catalysed by GTP cyclohydrolase IA: gch2, gch1.
4) 2,5-Diamino-6-(5'-triphosphoryl-3',4'-trihydroxy-2'-oxopentyl)-amino-4-oxopyrimidine <=> 7,8-Dihydroneopterin 3'-triphosphate. 7,8-Dihydroneopterin 3'-triphosphate + H2O <=> 2,5-Diamino-6-(5'-triphosphoryl-3',4'-trihydroxy-2'-oxopentyl)-amino-4-oxopyrimidine (R04639, EC 3.5.4.16). Catalysed by GTP cyclohydrolase IA: gch2, gch1.
5) 7,8-Dihydroneopterin 3'-triphosphate <=> 6-Pyruvoyltetrahydropterin. 7,8-Dihydroneopterin 3'-triphosphate <=> 6-Pyruvoyltetrahydropterin + Triphosphate (R04286, EC 4.2.3.12). Catalysed by 6-pyruvoyltetrahydropterin/6-carboxytetrahydropterin synthase: pts (114569902).
6) 6-Pyruvoyltetrahydropterin <=> Tetrahydrobiopterin. Tetrahydrobiopterin + 2 NADP+ <=> 6-Pyruvoyltetrahydropterin + 2 NADPH + 2 H+ (R08208, EC 1.1.1.153). Catalysed by sepiapterin reductase: spra (114571171).

Pyrimidine deoxyribonucleotide biosynthesis, UDP => dTTP (module M00938, complete in this genome):
1) UDP <=> dUDP. Reaction R02018 (114553202, 114567325, 114553096, 114553266, rrm2b), as in step 7 of module M00053.
2) dUDP <=> dUTP. Reaction R02331 (114547964, nme7, nme4, 114569211, nme3, nme6, ak9), as in step 8 of module M00053.
3) dUTP <=> dUMP. dUTP + H2O <=> dUMP + Diphosphate (R02100, EC 3.6.1.23). Catalysed by dUTP diphosphatase: dut (114556588).
4) dUMP <=> dTMP. dUMP + 5,10-Methylenetetrahydrofolate <=> Dihydrofolate + dTMP (R02101, EC 2.1.1.45). Catalysed by thymidylate synthase: tyms (114549565).
5) dTMP <=> dTDP. ATP + dTMP <=> ADP + dTDP (R02094, EC 2.7.4.9). Catalysed by dTMP kinase: dtymk (114561533).
6) dTDP <=> dTTP. ATP + dTDP <=> ADP + dTTP (R02093, EC 2.7.4.6). Catalysed by nucleoside-diphosphate kinase: 114547964, nme7, nme4, 114569211, nme3, nme6; adenylate/nucleoside-diphosphate kinase: ak9.

CMP-Neu5Ac/Neu5Gc biosynthesis, animals, UDP-GlcNAc => CMP-Neu5Ac => CMP-Neu5Gc (module M00955, complete in this genome):
1) UDP-N-acetyl-alpha-D-glucosamine <=> N-Acetyl-D-mannosamine. UDP-N-acetyl-alpha-D-glucosamine + H2O <=> N-Acetyl-D-mannosamine + UDP (R00414, EC 3.2.1.183). Catalysed by bifunctional UDP-N-acetylglucosamine 2-epimerase / N-acetylmannosamine kinase: gne (114572183).
2) N-Acetyl-D-mannosamine <=> N-Acetyl-D-mannosamine 6-phosphate. ATP + N-Acetyl-D-mannosamine <=> ADP + N-Acetyl-D-mannosamine 6-phosphate (R02705, EC 2.7.1.60). Catalysed by bifunctional UDP-N-acetylglucosamine 2-epimerase / N-acetylmannosamine kinase: gne.
3) N-Acetyl-D-mannosamine 6-phosphate <=> N-Acetylneuraminate 9-phosphate. N-Acetylneuraminate 9-phosphate + Orthophosphate <=> N-Acetyl-D-mannosamine 6-phosphate + Phosphoenolpyruvate + H2O (R04435, EC 2.5.1.56, 2.5.1.57). Catalysed by sialic acid synthase: nansa (114570372).
4) N-Acetylneuraminate 9-phosphate <=> N-Acetylneuraminate. N-Acetylneuraminate 9-phosphate + H2O <=> N-Acetylneuraminate + Orthophosphate (R01805, EC 3.1.3.29). Catalysed by N-acylneuraminate-9-phosphatase: nanp (114572243).
5) N-Acetylneuraminate <=> CMP-N-acetylneuraminate. CTP + N-Acetylneuraminate <=> Diphosphate + CMP-N-acetylneuraminate (R01117, EC 2.7.7.43). Catalysed by N-acylneuraminate/3-deoxy-D-glycero-D-galacto-nononate cytidylyltransferase: cmasa (114573918).
6) CMP-N-acetylneuraminate <=> CMP-N-glycoloylneuraminate. CMP-N-acetylneuraminate + 2 Ferrocytochrome b5 + Oxygen + 2 H+ <=> CMP-N-glycoloylneuraminate + 2 Ferricytochrome b5 + H2O (R01115, EC 1.14.18.2). Catalysed by CMP-N-acetylneuraminate monooxygenase: cmah (114549852).

C19-Steroid hormone biosynthesis, pregnenolone => testosterone => dihydrotestosterone (module M00976, complete in this genome):
1) Pregnenolone <=> 17alpha-Hydroxypregnenolone. Reaction R03783 (cyp17a2, cyp17a1), as in step 1 of module M00110.
2) 17alpha-Hydroxypregnenolone <=> Dehydroepiandrosterone. Reaction R08517 (cyp17a2, cyp17a1), as in step 2 of module M00110.
3) Dehydroepiandrosterone <=> Androstenedione. Reaction R01837 (hsd3b1), as in step 3 of module M00110.
4) Androstenedione <=> Testosterone. Testosterone + NAD+ <=> Androstenedione + NADH + H+ (R01836, EC 1.1.1.239). Catalysed by 17beta-estradiol 17-dehydrogenase / 3alpha(17beta)-hydroxysteroid dehydrogenase (NAD+): hsd17b2 (114560137); 17beta-estradiol 17-dehydrogenase / 3alpha(17beta)-hydroxysteroid dehydrogenase (NAD+) / 3-oxoacyl-[acyl-carrier protein] reductase alpha subunit: hsd17b8 (114568207). Alternatively: Testosterone + NADP+ <=> Androstenedione + NADPH + H+ (R01838, EC 1.1.1.64). Catalysed by testosterone 17beta-dehydrogenase (NADP+): hsd17b3 (114555989).
5) Testosterone <=> Dihydrotestosterone. Dihydrotestosterone + NADP+ <=> Testosterone + NADPH + H+ (R02497, EC 1.3.1.22). Catalysed by 3-oxo-5-alpha-steroid 4-dehydrogenase 1: srd5a1 (114567717); 3-oxo-5-alpha-steroid 4-dehydrogenase 2: srd5a2a (114561859), srd5a2b (114572596); 3-oxo-5-alpha-steroid 4-dehydrogenase 3 / polyprenol reductase: srd5a3 (114561858).

C21-Steroid hormone biosynthesis, progesterone => cortisol/cortisone (module M00109, complete in this genome):
1) Progesterone <=> 17alpha-Hydroxyprogesterone. Progesterone + [Reduced NADPH---hemoprotein reductase] + Oxygen <=> 17alpha-Hydroxyprogesterone + [Oxidized NADPH---hemoprotein reductase] + H2O (R02211, EC 1.14.14.19). Catalysed by steroid 17alpha-monooxygenase / 17alpha-hydroxyprogesterone deacetylase: cyp17a2, cyp17a1.
2) 17alpha-Hydroxyprogesterone <=> 11-Deoxycortisol. 17alpha-Hydroxyprogesterone + [Reduced NADPH---hemoprotein reductase] + Oxygen <=> 11-Deoxycortisol + [Oxidized NADPH---hemoprotein reductase] + H2O (R03326, EC 1.14.14.16). Catalysed by steroid 21-monooxygenase: cyp21a2 (114557620).
3) 11-Deoxycortisol <=> Cortisol. 11-Deoxycortisol + 2 Reduced ferredoxin + Oxygen + 2 H+ <=> Cortisol + 2 Oxidized ferredoxin + H2O (R02843, EC 1.14.15.4). Catalysed by steroid 11beta-monooxygenase: cyp11c1 (114556971).
4) Cortisol <=> Cortisone. Cortisol + NAD+ <=> Cortisone + NADH + H+ (R02834, EC 1.1.1.-). Catalysed by corticosteroid 11-beta-dehydrogenase isozyme 2: hsd11b2 (114561247). Alternatively: Cortisol + NADP+ <=> Cortisone + NADPH + H+ (R02836, EC 1.1.1.146). Catalysed by corticosteroid 11-beta-dehydrogenase isozyme 1: hsd11b1la (114562060).

Urea cycle (module M00029, complete in this genome):
1) Ammonia <=> Carbamoyl phosphate. 2 ATP + Ammonia + CO2 + H2O <=> 2 ADP + Orthophosphate + Carbamoyl phosphate (R00149, EC 6.3.4.16). Catalysed by carbamoyl-phosphate synthase (ammonia): cps1 (114563820).
2) Carbamoyl phosphate + L-Ornithine <=> L-Citrulline. Carbamoyl phosphate + L-Ornithine <=> Orthophosphate + L-Citrulline (R01398, EC 2.1.3.3). Catalysed by ornithine carbamoyltransferase: otc (114564039).
3) L-Citrulline + L-Aspartate <=> N-(L-Arginino)succinate. ATP + L-Citrulline + L-Aspartate <=> AMP + Diphosphate + N-(L-Arginino)succinate (R01954, EC 6.3.4.5). Catalysed by argininosuccinate synthase: ass1 (114570915).
4) N-(L-Arginino)succinate <=> L-Arginine + Fumarate. N-(L-Arginino)succinate <=> Fumarate + L-Arginine (R01086, EC 4.3.2.1). Catalysed by argininosuccinate lyase: asl (114566658).
5) L-Arginine <=> L-Ornithine + Urea. L-Arginine + H2O <=> L-Ornithine + Urea (R00551, EC 3.5.3.1). Catalysed by arginase: arg2 (114547270), 114548518.

Guanine ribonucleotide biosynthesis, IMP => GDP,GTP (module M00050, complete in this genome):
1) IMP <=> Xanthosine 5'-phosphate. IMP + NAD+ + H2O <=> Xanthosine 5'-phosphate + NADH + H+ (R01130, EC 1.1.1.205). Catalysed by IMP dehydrogenase: impdh1b (114549969), impdh2 (114559263), impdh1a (114560389).
2) Xanthosine 5'-phosphate <=> GMP. ATP + Xanthosine 5'-phosphate + Ammonia <=> AMP + Diphosphate + GMP (R01230, EC 6.3.5.2). Catalysed by GMP synthase (glutamine-hydrolysing): gmps (114552741). Alternatively: ATP + Xanthosine 5'-phosphate + L-Glutamine + H2O <=> AMP + Diphosphate + GMP + L-Glutamate (R01231, EC 6.3.5.2). Catalysed by GMP synthase (glutamine-hydrolysing): gmps.
3) GMP <=> GDP. ATP + GMP <=> ADP + GDP (R00332, EC 2.7.4.8). Catalysed by guanylate kinase: guk1b (114562076), guk1a (114565590).
